One subsystem of Skeletal Muscle ['T1(81446)'] (ACabbia/tissueModels-distance), a genome-scale metabolic model of an organism or community that the file does not name: 85 reactions and 43 genes.
The model file names no subsystems; reactions are grouped by the subsystem or pathway that their identifiers have in BiGG, VMH, KEGG or MetaCyc, so a group may be only a fragment of its pathway.

- 5(S)-HPETE(1-) -> H2O + leukotriene A4(1-) in the cytoplasm. Arachidonate 5-lipoxygenase (EC 1.13.11.34), encoded by HGNC:435.
- H2O + leukotriene A4(1-) -> leukotriene B4(1-) in the cytoplasm. Leukotriene A-4 hydrolase (EC 3.3.2.6), encoded by HGNC:6710.
- glutathionate(1-) + leukotriene A4(1-) -> leukotriene C4(2-) in the endoplasmic reticulum. Leukotriene C4 synthase (EC 4.4.1.20), encoded by HGNC:6719 or HGNC:7063 or HGNC:7064.
- H2O + leukotriene C4(2-) <-> L-glutamate(1-) + leukotriene D4 in the endoplasmic reticulum. Gamma-glutamyltransferase 5 (EC 3.4.19.14), encoded by HGNC:4260.
- 20-hydroxy-leukotriene B4(1-) + NADPH(4-) + 1.5 dioxygen -> 2 H2O + 20-hydroxy-20-oxoleukotriene B4(2-) + NADP(3-) in the endoplasmic reticulum. cytochrome p450 leukotriene B4, no gene assigned.
- 20-oxoleukotriene B4 + H2O + NAD(1-) <-> 2 H+ + 20-hydroxy-20-oxoleukotriene B4(2-) + NADH(2-) in the endoplasmic reticulum. RE3012, encoded by HGNC:403 or HGNC:405.
- ATP(4-) + coenzyme A(4-) + 20-hydroxy-20-oxoleukotriene B4(2-) <-> 20-CoA-20-oxo-leukotriene B4 + AMP(2-) + diphosphate(3-) in the endoplasmic reticulum. RE3562, encoded by HGNC:10996 or HGNC:16496 or HGNC:16526 or HGNC:3569 or HGNC:3570 or HGNC:3571.
- 6,7-dihydro-5-oxo-12-epi-leukotriene B + ATP(4-) + coenzyme A(4-) <-> 5-oxo-12(R)-hydroxy-eicosa-8E,10E,14Z-trienoyl-CoA + AMP(2-) + diphosphate(3-) in the endoplasmic reticulum. RE3335, encoded by HGNC:10996 or HGNC:16496 or HGNC:16526 or HGNC:3569 or HGNC:3570 or HGNC:3571.
- 6,7-dihydro-5-oxo-12-epi-leukotriene B + ATP(4-) + coenzyme A(4-) <-> 5-oxo-12(S)-hydroxy-eicosa-8E,10E,14Z-trienoyl-CoA + AMP(2-) + diphosphate(3-) in the endoplasmic reticulum. RE3345, encoded by HGNC:10996 or HGNC:16496 or HGNC:16526 or HGNC:3569 or HGNC:3570 or HGNC:3571.
- 10,11-dihydro-12-epi-leukotriene B4 + ATP(4-) + coenzyme A(4-) <-> 10,11-dihydro-LTB4-CoA + AMP(2-) + diphosphate(3-) in the endoplasmic reticulum. RE3446, encoded by HGNC:10996 or HGNC:16496 or HGNC:16526 or HGNC:3569 or HGNC:3570 or HGNC:3571.
- 20-hydroxy-leukotriene B4(1-) + NAD(1-) <-> 20-oxoleukotriene B4 + H+ + NADH(2-) in the endoplasmic reticulum. RE3011, no gene assigned.
- prostaglandin H2(1-) <-> prostaglandin D2(1-) in the cytoplasm. Prostaglandin-H2 D-isomerase [Precursor] (EC 5.3.99.2), encoded by HGNC:17890 or HGNC:9592.
- prostaglandin H2(1-) <-> prostaglandin D2(1-) in the endoplasmic reticulum. Prostaglandin-H2 D-isomerase [Precursor] (EC 5.3.99.2), encoded by HGNC:17890 or HGNC:9592.
- prostaglandin H2(1-) <-> prostaglandin E2(1-) in the endoplasmic reticulum. Prostaglandin E synthase (EC 5.3.99.3), encoded by HGNC:17822 or HGNC:9599.
- 12-dehydro-leukotriene B4 + glutathionate(1-) <-> 12-oxo-c-LTB3 in the endoplasmic reticulum. RE1818, encoded by HGNC:7061 or HGNC:7063 or HGNC:7064.
- 1-lyso-2-arachidonoyl-phosphatidate + H2O <-> 2-arachidonoylglycerol + phosphate in the cytoplasm. RE2051, encoded by HGNC:9228 or HGNC:9229.
- 1-lyso-2-arachidonoyl-phosphatidate + H2O <-> 2-arachidonoylglycerol + phosphate in the Golgi apparatus. RE2051, encoded by HGNC:9229.
- 1-lyso-2-arachidonoyl-phosphatidate + H2O <-> 2-arachidonoylglycerol + phosphate in the endoplasmic reticulum. RE2051, encoded by HGNC:9229.
- acetyl-CoA(4-) + leukotriene E4(1-) <-> N-acetyl-leukotriene E4 + coenzyme A(4-) + H+ in the nucleus. RE2360, encoded by HGNC:18704.
- leukotriene B4(1-) + NAD(1-) <-> 12-dehydro-leukotriene B4 + H+ + NADH(2-) in the mitochondrion. RE3010, encoded by HGNC:16985.
- 12-dehydro-leukotriene B4 + glutathionate(1-) <-> 12-oxo-c-LTB3 in the mitochondrion. RE1818, encoded by HGNC:16906 or HGNC:4643 or HGNC:7061.
- 12-oxo-c-LTB3 + H+ + NADPH(4-) <-> 10,11-dihydro-12R-hydroxy-leukotriene C4 + NADP(3-) in the mitochondrion. RE1819, encoded by HGNC:16985.
- 6E-12-epi-leukotriene B4 + NADP(3-) <-> 5-oxo-6E-12-epi-leukotriene B4 + H+ + NADPH(4-) in the mitochondrion. RE3307, encoded by HGNC:16985.
- 10,11-dihydro-12-oxo-LTB4 + H+ + NADPH(4-) <-> 10,11-dihydro-12-epi-leukotriene B4 + NADP(3-) in the mitochondrion. RE3432, encoded by HGNC:16985.
- 10,11-dihydro-12-epi-leukotriene B4 + ATP(4-) + coenzyme A(4-) <-> 10,11-dihydro-LTB4-CoA + AMP(2-) + diphosphate(3-) in the mitochondrion. RE3446, encoded by HGNC:16496 or HGNC:16526 or HGNC:3569 or HGNC:3570 or HGNC:3571.
- 6,7-dihydro-5-oxo-12-epi-leukotriene B + ATP(4-) + coenzyme A(4-) <-> 5-oxo-12(R)-hydroxy-eicosa-8E,10E,14Z-trienoyl-CoA + AMP(2-) + diphosphate(3-) in the mitochondrion. RE3335, encoded by HGNC:16496 or HGNC:16526 or HGNC:3569 or HGNC:3570 or HGNC:3571.
- 6,7-dihydro-5-oxo-12-epi-leukotriene B + ATP(4-) + coenzyme A(4-) <-> 5-oxo-12(S)-hydroxy-eicosa-8E,10E,14Z-trienoyl-CoA + AMP(2-) + diphosphate(3-) in the mitochondrion. RE3345, encoded by HGNC:16496 or HGNC:16526 or HGNC:3569 or HGNC:3570 or HGNC:3571.
- ATP(4-) + coenzyme A(4-) + 20-hydroxy-20-oxoleukotriene B4(2-) <-> 20-CoA-20-oxo-leukotriene B4 + AMP(2-) + diphosphate(3-) in the mitochondrion. RE3562, encoded by HGNC:16496 or HGNC:16526 or HGNC:3569 or HGNC:3570 or HGNC:3571.
- 12-oxo-20-carboxy-leukotriene B4 + H+ + NADPH(4-) <-> 12-oxo-10,11-dihydro-20-COOH-LTB4 + NADP(3-) in the mitochondrion. RE3596, encoded by HGNC:16985.
- H+ + 20-hydroxy-20-oxoleukotriene B4(2-) + NADPH(4-) <-> 20-COOH-10,11-dihydro-LTB4 + NADP(3-) in the mitochondrion. RE3597, encoded by HGNC:16985.
- 20-hydroxy-leukotriene B4(1-) + NAD(1-) <-> 20-oxoleukotriene B4 + H+ + NADH(2-) in the mitochondrion. RE3011, encoded by HGNC:16354.
- 20-oxoleukotriene B4 + H2O + NAD(1-) <-> 2 H+ + 20-hydroxy-20-oxoleukotriene B4(2-) + NADH(2-) in the mitochondrion. RE3012, encoded by HGNC:404 or HGNC:407 or HGNC:877.
- 3(S),12(R)-dihydroxy-5-oxo-eicosa-8E,10E,14Z-trienoyl-CoA + NAD(1-) <-> 3,5-dioxo-12(R)-hydroxy-eicosa-8E,10E,14Z-trienoyl-CoA + H+ + NADH(2-) in the mitochondrion. RE3338, encoded by HGNC:3247 or HGNC:4799 or HGNC:4800 or HGNC:5213.
- 3,5-dioxo-12(R)-hydroxy-eicosa-8E,10E,14Z-trienoyl-CoA + coenzyme A(4-) <-> 3-oxo-10(R)-hydroxy-octadeca-6E,8E,12Z-trienoyl-CoA + acetyl-CoA(4-) in the mitochondrion. RE3336, encoded by HGNC:4801 or HGNC:4803 or HGNC:83.
- 3-oxo-10(R)-hydroxy-octadeca-6E,8E,12Z-trienoyl-CoA + H2O <-> 3-oxo-10(R)-hydroxy-octadeca-6E,8E,12Z-trienoate + coenzyme A(4-) + H+ in the mitochondrion. RE3339, encoded by HGNC:18431 or HGNC:24157.
- 3,5-dioxo-12(S)-hydroxy-eicosa-8E,10E,14Z-trienoyl-CoA + coenzyme A(4-) <-> 3-oxo-10(S)-hydroxy-octadeca-6E,8E,12Z-trienoyl-CoA + acetyl-CoA(4-) in the mitochondrion. RE3342, encoded by HGNC:4801 or HGNC:4803 or HGNC:83.
- 3-oxo-10(S)-hydroxy-octadeca-6E,8E,12Z-trienoyl-CoA + H2O <-> 3-oxo-10(S)-hydroxy-octadeca-6E,8E,12Z-trienoate + coenzyme A(4-) + H+ in the mitochondrion. RE3343, encoded by HGNC:18431 or HGNC:24157.
- 3-oxo-5(S),12(R)-dihydroxy-eicosa-8-trans-6,14-cis-trienoyl-CoA + coenzyme A(4-) <-> 3(S),10(R)-OH-octadeca-6-trans-4,12-cis-trienoyl-CoA + acetyl-CoA(4-) in the mitochondrion. RE3443, encoded by HGNC:4801 or HGNC:4803 or HGNC:83.
- 3(S),10(R)-OH-octadeca-6-trans-4,12-cis-trienoyl-CoA + H2O <-> 3(S),10(R)-OH-octadeca-6-trans-4,12-cis-trienoate + coenzyme A(4-) + H+ in the mitochondrion. RE3444, encoded by HGNC:18431 or HGNC:24157.
- 18,20-dioxo-20-CoA-leukotriene B4 + coenzyme A(4-) <-> 18-CoA-18-oxo-dinorleukotriene B4 + acetyl-CoA(4-) in the mitochondrion. RE3559, encoded by HGNC:4801 or HGNC:4803 or HGNC:83.
- 18-CoA-18-oxo-dinorleukotriene B4 + H2O <-> omega-carboxy-trinor-leukotriene B4 + coenzyme A(4-) + H+ in the mitochondrion. RE3560, encoded by HGNC:18431 or HGNC:24157.
- 3(S),12(S)-dihydroxy-5-oxo-eicosa-8E,10E,14Z-trienoyl-CoA + NAD(1-) <-> 3,5-dioxo-12(S)-hydroxy-eicosa-8E,10E,14Z-trienoyl-CoA + H+ + NADH(2-) in the mitochondrion. RE3340, encoded by HGNC:3247 or HGNC:4799 or HGNC:4800 or HGNC:5213.
- 3(S),5(S),12(R)-trihydroxy-eicosa-8-trans-6,14-cis-trienoyl-CoA + NAD(1-) <-> 3-oxo-5(S),12(R)-dihydroxy-eicosa-8-trans-6,14-cis-trienoyl-CoA + H+ + NADH(2-) in the mitochondrion. RE3448, encoded by HGNC:3247 or HGNC:4799 or HGNC:4800 or HGNC:5213.
- 20-CoA-20-oxo-18R-hydroxyleucotriene B4 + NAD(1-) <-> 18,20-dioxo-20-CoA-leukotriene B4 + H+ + NADH(2-) in the mitochondrion. RE3564, encoded by HGNC:3247 or HGNC:4799 or HGNC:4800 or HGNC:5213.
- 6,7-dihydro-5-oxo-12-epi-leukotriene B + ATP(4-) + coenzyme A(4-) <-> 5-oxo-12(R)-hydroxy-eicosa-8E,10E,14Z-trienoyl-CoA + AMP(2-) + diphosphate(3-) in the peroxisome. RE3335, encoded by HGNC:10996 or HGNC:16496 or HGNC:16526 or HGNC:3569 or HGNC:3570 or HGNC:3571.
- 6,7-dihydro-5-oxo-12-epi-leukotriene B + ATP(4-) + coenzyme A(4-) <-> 5-oxo-12(S)-hydroxy-eicosa-8E,10E,14Z-trienoyl-CoA + AMP(2-) + diphosphate(3-) in the peroxisome. RE3345, encoded by HGNC:10996 or HGNC:16496 or HGNC:16526 or HGNC:3569 or HGNC:3570 or HGNC:3571.
- 10,11-dihydro-12-epi-leukotriene B4 + ATP(4-) + coenzyme A(4-) <-> 10,11-dihydro-LTB4-CoA + AMP(2-) + diphosphate(3-) in the peroxisome. RE3446, encoded by HGNC:10996 or HGNC:16496 or HGNC:16526 or HGNC:3569 or HGNC:3570 or HGNC:3571.
- ATP(4-) + coenzyme A(4-) + 20-hydroxy-20-oxoleukotriene B4(2-) <-> 20-CoA-20-oxo-leukotriene B4 + AMP(2-) + diphosphate(3-) in the peroxisome. RE3562, encoded by HGNC:10996 or HGNC:16496 or HGNC:16526 or HGNC:3569 or HGNC:3570 or HGNC:3571.
- 20-COOH-leukotriene E4 + ATP(4-) + coenzyme A(4-) <-> CoA-20-COOH-LTE4 + AMP(2-) + diphosphate(3-) in the peroxisome. RE3577, encoded by HGNC:10996 or HGNC:16496 or HGNC:16526 or HGNC:3569 or HGNC:3570 or HGNC:3571.
- 5-oxo-12(R)-hydroxy-eicosa-2E,8E,10E,14Z-tetraenoyl-CoA + H2O <-> 3(S),12(R)-dihydroxy-5-oxo-eicosa-8E,10E,14Z-trienoyl-CoA in the mitochondrion. RE3337, encoded by HGNC:3151 or HGNC:3247 or HGNC:4801 or HGNC:4803.
- 5-oxo-12(S)-hydroxy-eicosa-2E,8E,10E,14Z-tetraenoyl-CoA + H2O <-> 3(S),12(S)-dihydroxy-5-oxo-eicosa-8E,10E,14Z-trienoyl-CoA in the mitochondrion. RE3344, encoded by HGNC:3151 or HGNC:3247 or HGNC:4801 or HGNC:4803.
- 5(S),12(R)-dihydroxy-eicosa-2,8-trans-6,14-cis-tetraenoyl-CoA + H2O <-> 3(S),5(S),12(R)-trihydroxy-eicosa-8-trans-6,14-cis-trienoyl-CoA in the mitochondrion. RE3447, encoded by HGNC:3151 or HGNC:3247 or HGNC:4801 or HGNC:4803.
- PGH3 + H+ <-> prostaglandin E3 in the nucleus. RE3496, encoded by HGNC:16049.
- 5(S),6(S)-epoxy-15(R)-HEPE + H2O <-> 15-epi-lipoxin B5 in the endoplasmic reticulum. RE3500, encoded by HGNC:3401.
- 9-deoxy-delta12-PGD2 + glutathionate(1-) <-> S-(9-deoxy-delta12-PGD2)-glutathione in the mitochondrion. RE3532, encoded by HGNC:16906 or HGNC:4643 or HGNC:7061.
- 9-deoxy-delta12-PGD2 + glutathionate(1-) <-> S-(9-deoxy-delta12-PGD2)-glutathione in the endoplasmic reticulum. RE3532, encoded by HGNC:7061 or HGNC:7063 or HGNC:7064.
- prostaglandin J2 + glutathionate(1-) <-> S-(PGJ2)-glutathione in the mitochondrion. RE3533, encoded by HGNC:16906 or HGNC:4643 or HGNC:7061.
- prostaglandin J2 + glutathionate(1-) <-> S-(PGJ2)-glutathione in the endoplasmic reticulum. RE3533, encoded by HGNC:7061 or HGNC:7063 or HGNC:7064.
- delta12-Prostaglandin J2 + glutathionate(1-) <-> S-(9-deoxy-delta9,12-PGD2)-glutathione in the mitochondrion. RE3534, encoded by HGNC:16906 or HGNC:4643 or HGNC:7061.
- delta12-Prostaglandin J2 + glutathionate(1-) <-> S-(9-deoxy-delta9,12-PGD2)-glutathione in the endoplasmic reticulum. RE3534, encoded by HGNC:7061 or HGNC:7063 or HGNC:7064.
- prostaglandin A2 + glutathionate(1-) <-> S-(PGA2)-glutathione + H+ in the mitochondrion. RE3554, encoded by HGNC:16906 or HGNC:4643 or HGNC:7061.
- prostaglandin A2 + glutathionate(1-) <-> S-(PGA2)-glutathione + H+ in the endoplasmic reticulum. RE3554, encoded by HGNC:7061 or HGNC:7063 or HGNC:7064.
- prostaglandin A1(1-) + glutathionate(1-) <-> S-(PGA1)-glutathione in the mitochondrion. RE3557, encoded by HGNC:16906 or HGNC:4643 or HGNC:7061.
- prostaglandin A1(1-) + glutathionate(1-) <-> S-(PGA1)-glutathione in the endoplasmic reticulum. RE3557, encoded by HGNC:7061 or HGNC:7063 or HGNC:7064.
- 18E-20-oxo-20-CoA-LTB4 + H2O <-> 20-CoA-20-oxo-18R-hydroxyleucotriene B4 in the mitochondrion. RE3563, encoded by HGNC:3151 or HGNC:3247 or HGNC:4801 or HGNC:4803.
- CoA-20-COOH-18-oxo-LTE4 + coenzyme A(4-) <-> CoA-omega-COOH-dinor-LTE4 + acetyl-CoA(4-) in the peroxisome. RE3575, encoded by HGNC:82.
- 3,5-dioxo-12(R)-hydroxy-eicosa-8E,10E,14Z-trienoyl-CoA + coenzyme A(4-) <-> 3-oxo-10(R)-hydroxy-octadeca-6E,8E,12Z-trienoyl-CoA + acetyl-CoA(4-) in the peroxisome. RE3336, encoded by HGNC:82.
- 3,5-dioxo-12(S)-hydroxy-eicosa-8E,10E,14Z-trienoyl-CoA + coenzyme A(4-) <-> 3-oxo-10(S)-hydroxy-octadeca-6E,8E,12Z-trienoyl-CoA + acetyl-CoA(4-) in the peroxisome. RE3342, encoded by HGNC:82.
- 3-oxo-5(S),12(R)-dihydroxy-eicosa-8-trans-6,14-cis-trienoyl-CoA + coenzyme A(4-) <-> 3(S),10(R)-OH-octadeca-6-trans-4,12-cis-trienoyl-CoA + acetyl-CoA(4-) in the peroxisome. RE3443, encoded by HGNC:82.
- 18,20-dioxo-20-CoA-leukotriene B4 + coenzyme A(4-) <-> 18-CoA-18-oxo-dinorleukotriene B4 + acetyl-CoA(4-) in the peroxisome. RE3559, encoded by HGNC:82.
- 12-dehydro-leukotriene B4 + glutathionate(1-) <-> 12-oxo-c-LTB3 in the peroxisome. RE1818, encoded by HGNC:16906.
- 12-oxo-c-LTB3 + H+ + NADPH(4-) <-> 10,11-dihydro-12R-hydroxy-leukotriene C4 + NADP(3-) in the peroxisome. RE1819, encoded by HGNC:16985.
- 6E-12-epi-leukotriene B4 + NADP(3-) <-> 5-oxo-6E-12-epi-leukotriene B4 + H+ + NADPH(4-) in the peroxisome. RE3307, encoded by HGNC:16985.
- 10,11-dihydro-12-oxo-LTB4 + H+ + NADPH(4-) <-> 10,11-dihydro-12-epi-leukotriene B4 + NADP(3-) in the peroxisome. RE3432, encoded by HGNC:16985.
- 5-HEPE + NADP(3-) <-> 5-oxo-EPE + H+ + NADPH(4-) in the peroxisome. RE3502, encoded by HGNC:16985.
- CoA-18-COOH-16E-dinor-LTE5 + H+ + NADPH(4-) <-> CoA-18-COOH-15E-dinor-LTE4 + NADP(3-) in the peroxisome. RE3581, encoded by HGNC:2754.
- 12-oxo-20-carboxy-leukotriene B4 + H+ + NADPH(4-) <-> 12-oxo-10,11-dihydro-20-COOH-LTB4 + NADP(3-) in the peroxisome. RE3596, encoded by HGNC:16985.
- H+ + 20-hydroxy-20-oxoleukotriene B4(2-) + NADPH(4-) <-> 20-COOH-10,11-dihydro-LTB4 + NADP(3-) in the peroxisome. RE3597, encoded by HGNC:16985.
- leukotriene B4(1-) + NAD(1-) <-> 12-dehydro-leukotriene B4 + H+ + NADH(2-) in the peroxisome. RE3010, encoded by HGNC:16985.
- 3(S),12(R)-dihydroxy-5-oxo-eicosa-8E,10E,14Z-trienoyl-CoA + NAD(1-) <-> 3,5-dioxo-12(R)-hydroxy-eicosa-8E,10E,14Z-trienoyl-CoA + H+ + NADH(2-) in the peroxisome. RE3338, encoded by HGNC:3247 or HGNC:5213.
- 3(S),12(S)-dihydroxy-5-oxo-eicosa-8E,10E,14Z-trienoyl-CoA + NAD(1-) <-> 3,5-dioxo-12(S)-hydroxy-eicosa-8E,10E,14Z-trienoyl-CoA + H+ + NADH(2-) in the peroxisome. RE3340, encoded by HGNC:3247 or HGNC:5213.
- 3(S),5(S),12(R)-trihydroxy-eicosa-8-trans-6,14-cis-trienoyl-CoA + NAD(1-) <-> 3-oxo-5(S),12(R)-dihydroxy-eicosa-8-trans-6,14-cis-trienoyl-CoA + H+ + NADH(2-) in the peroxisome. RE3448, encoded by HGNC:3247 or HGNC:5213.
- 20-CoA-20-oxo-18R-hydroxyleucotriene B4 + NAD(1-) <-> 18,20-dioxo-20-CoA-leukotriene B4 + H+ + NADH(2-) in the peroxisome. RE3564, encoded by HGNC:3247 or HGNC:5213.
- CoA-20-COOH-18-oxo-LTE4 + H+ + NADH(2-) <-> 18(R)-hydroxy-20-oxo-20-CoA-LTE4 + NAD(1-) in the peroxisome. RE3572, encoded by HGNC:3247 or HGNC:5213.
- 16,18-oxo-18-CoA-dinor-LTE4 + H+ + NADH(2-) <-> 16(S)-hydroxy-18-oxo-18-CoA-LTE4 + NAD(1-) in the peroxisome. RE3573, encoded by HGNC:3247 or HGNC:5213.

Genes: HGNC:435, HGNC:4260, HGNC:6710, HGNC:6719, HGNC:7063, HGNC:7064, HGNC:17890, HGNC:9592, HGNC:17822, HGNC:9599, HGNC:16906, HGNC:4643, HGNC:7061, HGNC:16985, HGNC:9228, HGNC:9229, HGNC:18704, HGNC:16354, HGNC:404, HGNC:407, HGNC:877, HGNC:403, HGNC:405, HGNC:16496, HGNC:16526, HGNC:3569, HGNC:3570, HGNC:3571, HGNC:10996, HGNC:4801, HGNC:4803, HGNC:83, HGNC:82, HGNC:3151, HGNC:3247, HGNC:4799, HGNC:4800, HGNC:5213, HGNC:18431, HGNC:24157, HGNC:16049, HGNC:3401, HGNC:2754

Subsystem: EICOSANOID METABOLISM